Gallimonas_sp944367465_corn_gapFilled_adapted (ParkinsonLab/Chicken_microbiome): L-arginine biosynthesis III (via N-acetyl-L-citrulline)
Organism: an organism or community that the file does not name
9 reactions and 6 genes.

- H2O + L-Glutamine => L-Glutamate + NH3 in the cytosol. L-Glutamine amidohydrolase (EC 6.3.5.5, 2.7.2.9), encoded by k141_720_3607_6774 and k141_720_2550_3578.
- L-Glutamate + Acetyl-CoA => H+ + CoA + N-Acetyl-L-glutamate in the cytosol. Acetyl-CoA:L-glutamate N-acetyltransferase (EC 2.3.1.1), encoded by k141_442_2609_3778.
- ATP + N-Acetyl-L-glutamate <=> ADP + n-acetylglutamyl-phosphate in the cytosol. ATP:N-acetyl-L-glutamate 5-phosphotransferase (EC 2.7.2.8), no gene assigned.
- Phosphate + NADP + 2-Acetamido-5-oxopentanoate <=> H+ + NADPH + n-acetylglutamyl-phosphate in the cytosol. N-acetyl-L-glutamate-5-semialdehyde:NADP+ 5-oxidoreductase (phosphrylating) (EC 1.2.1.38), encoded by k141_442_1630_2544.
- 2-Oxoglutarate + N-Acetylornithine <=> L-Glutamate + 2-Acetamido-5-oxopentanoate in the cytosol. N2-Acetyl-L-ornithine:2-oxoglutarate aminotransferase (EC 2.6.1.11, 2.6.1.69), encoded by k141_720_457_1617.
- H2O + 2 ATP + L-Glutamine + H2CO3 => 2 H+ + 2 ADP + Phosphate + L-Glutamate + Carbamoylphosphate in the cytosol. hydrogen-carbonate:L-glutamine amido-ligase (ADP-forming, carbamate-phosphorylating) (EC 6.3.5.5, 2.7.2.9), encoded by k141_720_3607_6774 and k141_720_2550_3578.
- ATP + L-Aspartate + Citrulline => 2 H+ + AMP + PPi + L-Argininosuccinate in the cytosol. L-Citrulline:L-aspartate ligase (AMP-forming) (EC 6.3.4.5), encoded by k141_442_390_1589.
- L-Argininosuccinate <=> Fumarate + L-Arginine in the cytosol. 2-(Nomega-L-arginino)succinate arginine-lyase (fumarate-forming) (EC 4.3.2.1), no gene assigned.
- 2 ATP + NH3 + H2CO3 => 2 H+ + 2 ADP + Phosphate + Carbamoylphosphate in the cytosol. rxn07456 (EC 6.3.5.5, 2.7.2.9), encoded by k141_720_3607_6774 and k141_720_2550_3578.